AGORA2 Bacillus mycoides VD078: Inositol phosphate metabolism
Organism: Bacillus mycoides VD078
12 reactions and 11 genes.

- H2O + 1D-myo-inositol 1-phosphate(2-) → myo-inositol + phosphate in the cytosol. Myo-Inositol 1-Phosphatase (EC 3.1.3.25), encoded by III_RS07735. Rhea 27673; KEGG R01185; MetaNetX MNXR101570.
- myo-inositol + NAD+ → 2-Inosose + H+ + NADH in the cytosol. inositol 2 dehydrogenase (EC 1.1.1.18), encoded by III_RS11540 or WP_001101870.1. MetaNetX MNXR3109.
- 2-Inosose → D-2,3-Diketo 4-deoxy-epi-inositol + H2O in the cytosol. 2-Inosose dehydratase (EC 4.2.1.44), encoded by III_RS26540. MetaNetX MNXR73960.
- D-2,3-Diketo 4-deoxy-epi-inositol + H2O → 2-deoxy-5-keto-D-gluconic acid + H+ in the cytosol. D-2,3-Diketo 4-deoxy-epi-inositol dehydratase (EC 3.7.1), encoded by III_RS26545. MetaNetX MNXR87216.
- 5-Deoxy glucuronic acid ⇌ 2-deoxy-5-keto-D-gluconic acid in the cytosol. 5-deoxy-glucuronate isomerase (EC 5.3.1.-) (EC 5.3.1.30), encoded by III_RS26530 or WP_002169455.1. MetaNetX MNXR18179.
- ATP + 2-deoxy-5-keto-D-gluconic acid → ADP + 6-phosphonato-5-dehydro-2-deoxy-D-gluconate(3-) + H+ in the cytosol. 2-Deoxy-5-Keto-D-gluconate kinase (EC 2.7.1.92), encoded by III_RS26555 and (III_RS26530 or WP_002169455.1). MetaNetX MNXR8291.
- 6-phosphonato-5-dehydro-2-deoxy-D-gluconate(3-) → Dihydroxyacetone phosphate + 3-oxopropanoate in the cytosol. 2-Deoxy-5-keto-D-gluconate 6-phosphate aldolase (EC 4.1.2.29), encoded by III_RS26535. MetaNetX MNXR7164.
- D-2,3-Diketo 4-deoxy-epi-inositol + H2O → 5-Deoxy glucuronic acid + H+ in the cytosol. D-2,3-Dikety 4-deoxy-epi-inisitol dehydratase (EC 3.7.1.22), encoded by III_RS26545. MetaNetX MNXR75503.
- H2O + 1D-myo-inositol 3-phosphate(2-) → myo-inositol + phosphate in the cytosol. Myo-Inositol 3-Phosphatase (EC 3.1.3.25), encoded by III_RS07735. Rhea 30742; KEGG R01187; MetaNetX MNXR101574.
- H2O + 1D-myo-inositol 4-phosphate(2-) → myo-inositol + phosphate in the cytosol. Myo-Inositol 4-Phosphatase (EC 3.1.3.25), encoded by III_RS07735. Rhea 30738; KEGG R01186; MetaNetX MNXR101579.
- H2O + myo-inositol hexakisphosphate(12-) ⇌ myo-inositol 1,3,4,5,6-pentakisphosphate(10-) + phosphate in the cytosol. myo-Inositol-hexakisphosphate 6-phosphohydrolase, encoded by III_RS20210.
- ATP + 1-phosphatidyl-1D-myo-inositol 4-phosphate(3-) ⇌ ADP + H+ + phosphatidylinositol 4,5-bisphosphate in the cytosol. ATP:1-phosphatidyl-1D-myo-inositol-4-phosphate 5-phosphotransferase, encoded by WP_002167678.1.

Genes: III_RS26540, III_RS26530, WP_002169455.1, III_RS26555, III_RS26535, III_RS26545, III_RS11540, WP_001101870.1, III_RS07735, III_RS20210, WP_002167678.1